output_pathwaytools_sf301 (PaulineGHG/aucomana): L-isoleucine biosynthesis I (from threonine)
Organism: an organism or community that the file does not name
7 reactions and 9 genes.

1. branched-chain amino-acid aminotransferase (BRANCHED-CHAINAMINOTRANSFERILEU-RXN)
   L-isoleucine + 2-oxoglutarate <-> L-glutamate + (3S)-3-methyl-2-oxopentanoate  (cytosol)
   Genes: SF3845

2. threonine dehydratase (RXN-15122)
   L-threonine -> (2Z)-2-aminobut-2-enoate + H2O + H+  (cytosol)
   Genes: (SF3847) or (SF3157)

3. RXN-15121
   (2Z)-2-aminobut-2-enoate -> 2-iminobutanoate  (cytosol)

4. RXN-15123
   2-iminobutanoate + H2O + H+ -> 2-oxobutanoate + ammonium  (cytosol)

5. 2-aceto-2-hydroxy-butyrate synthase (ACETOOHBUTSYN-RXN)
   H+ + pyruvate + 2-oxobutanoate -> (S)-2-aceto-2-hydroxybutanoate + CO2  (cytosol)
   Genes: (SF3790) or (SF3791) or (SF0072) or (SF0073)

6. ketol-acid reductoisomerase (ACETOOHBUTREDUCTOISOM-RXN)
   H+ + (S)-2-aceto-2-hydroxybutanoate + NADPH -> (R)-2,3-dihydroxy-3-methylpentanoate + NADP+  (cytosol)
   Genes: SF3848

7. 2,3-Dihydroxy-3-methylvalerate dehydratase (DIHYDROXYMETVALDEHYDRAT-RXN)
   (R)-2,3-dihydroxy-3-methylpentanoate -> H2O + (3S)-3-methyl-2-oxopentanoate  (cytosol)
   Genes: SF3846

Genes: SF3848, SF3790, SF3791, SF0072, SF0073, SF3845, SF3846, SF3847, SF3157